# Biosynthesis of cofactors - Candidatus Reidiella endopervernicosa (part 2 of 2)
KEGG pathway rev01240
Organism: Candidatus Reidiella endopervernicosa (Prokaryotes > Bacteria > other Gammaproteobacteria > Reidiella)
Derived from the reference map by orthology, which does not show that the pathway is active here.

## Glutathione biosynthesis, glutamate => glutathione (module M00118, complete in this genome)
Step 1: L-Glutamate => gamma-L-Glutamyl-L-cysteine. ATP + L-Glutamate + L-Cysteine <=> ADP + Orthophosphate + gamma-L-Glutamyl-L-cysteine (R00894, EC 6.3.2.2). Catalysed by glutamate---cysteine ligase: HUE57_04075.
Step 2: gamma-L-Glutamyl-L-cysteine => Glutathione. ATP + gamma-L-Glutamyl-L-cysteine + Glycine <=> ADP + Orthophosphate + Glutathione (R00497, EC 6.3.2.3). Catalysed by glutathione synthase: gshB (HUE57_00265).

## Riboflavin biosynthesis, plants and bacteria, GTP => riboflavin/FMN/FAD (module M00125, partly present)
Step 1: GTP => 2,5-Diamino-6-(5-phospho-D-ribosylamino)pyrimidin-4(3H)-one. GTP + 4 H2O <=> Formate + 2,5-Diamino-6-(5-phospho-D-ribosylamino)pyrimidin-4(3H)-one + 2 Orthophosphate (R00425, EC 3.5.4.25). Catalysed by 3,4-dihydroxy 2-butanone 4-phosphate synthase / GTP cyclohydrolase II: ribB (HUE57_14940).
Step 2: 2,5-Diamino-6-(5-phospho-D-ribosylamino)pyrimidin-4(3H)-one => 5-Amino-6-(5'-phosphoribosylamino)uracil. 2,5-Diamino-6-(5-phospho-D-ribosylamino)pyrimidin-4(3H)-one + H2O <=> 5-Amino-6-(5'-phosphoribosylamino)uracil + Ammonia (R03459, EC 3.5.4.26). Catalysed by diaminohydroxyphosphoribosylaminopyrimidine deaminase / 5-amino-6-(5-phosphoribosylamino)uracil reductase: ribD (HUE57_14950).
Step 3: 5-Amino-6-(5'-phosphoribosylamino)uracil => 5-Amino-6-(5'-phospho-D-ribitylamino)uracil. 5-Amino-6-(5'-phospho-D-ribitylamino)uracil + NADP+ <=> 5-Amino-6-(5'-phosphoribosylamino)uracil + NADPH + H+ (R03458, EC 1.1.1.193). Catalysed by diaminohydroxyphosphoribosylaminopyrimidine deaminase / 5-amino-6-(5-phosphoribosylamino)uracil reductase: ribD.
Step 4: 5-Amino-6-(5'-phospho-D-ribitylamino)uracil => 5-Amino-6-(1-D-ribitylamino)uracil. Reaction R07280. No gene is listed for this step.
Step 5: New starting compound: D-Ribulose 5-phosphate => L-3,4-Dihydroxybutan-2-one 4-phosphate. D-Ribulose 5-phosphate <=> L-3,4-Dihydroxybutan-2-one 4-phosphate + Formate (R07281, EC 4.1.99.12). Catalysed by 3,4-dihydroxy 2-butanone 4-phosphate synthase / GTP cyclohydrolase II: ribB.
Step 6: 5-Amino-6-(1-D-ribitylamino)uracil + L-3,4-Dihydroxybutan-2-one 4-phosphate => 6,7-Dimethyl-8-(D-ribityl)lumazine. 5-Amino-6-(1-D-ribitylamino)uracil + L-3,4-Dihydroxybutan-2-one 4-phosphate <=> 6,7-Dimethyl-8-(D-ribityl)lumazine + 2 H2O + Orthophosphate (R04457, EC 2.5.1.78). Catalysed by 6,7-dimethyl-8-ribityllumazine synthase: ribE (HUE57_14935).
Step 7: 6,7-Dimethyl-8-(D-ribityl)lumazine => Riboflavin. 2 6,7-Dimethyl-8-(D-ribityl)lumazine <=> Riboflavin + 5-Amino-6-(1-D-ribitylamino)uracil (R00066, EC 2.5.1.9). Catalysed by riboflavin synthase: HUE57_14945, HUE57_17030.
Step 8: Riboflavin => FMN. ATP + Riboflavin <=> ADP + FMN (R00549, EC 2.7.1.26). Catalysed by riboflavin kinase / FMN adenylyltransferase: ribF (HUE57_16615).
Step 9: FMN => FAD. ATP + FMN <=> Diphosphate + FAD (R00161, EC 2.7.7.2). Catalysed by riboflavin kinase / FMN adenylyltransferase: ribF.

## Cobalamin biosynthesis, cobyrinate a,c-diamide => cobalamin (module M00122, partly present)
Step 1: Cob(II)yrinate a,c diamide => Adenosyl cobyrinate a,c diamide. 2 ATP + 2 Cob(II)yrinate a,c diamide + [Reduced NADPH---hemoprotein reductase] <=> 2 Triphosphate + 2 Adenosyl cobyrinate a,c diamide + [Oxidized NADPH---hemoprotein reductase] (R12184, EC 2.5.1.17). Catalysed by cob(I)alamin adenosyltransferase: HUE57_16365.
Step 2: Adenosyl cobyrinate a,c diamide => Adenosyl cobyrinate hexaamide. Adenosyl cobyrinate a,c diamide + 4 L-Glutamine + 4 ATP + 4 H2O <=> Adenosyl cobyrinate hexaamide + 4 L-Glutamate + 4 Orthophosphate + 4 ADP (R05225, EC 6.3.5.10). Catalysed by adenosylcobyric acid synthase: HUE57_16385.
Step 3: Adenosyl cobyrinate hexaamide => Adenosyl cobinamide. Reaction R07302. No gene is listed for this step.
Step 4: Adenosyl cobinamide => Adenosyl cobinamide phosphate. Adenosyl cobinamide + ATP <=> Adenosyl cobinamide phosphate + ADP (R05221, EC 2.7.1.156). Catalysed by adenosylcobinamide kinase / adenosylcobinamide-phosphate guanylyltransferase: cobU (HUE57_16415). Alternatively: Adenosyl cobinamide + GTP <=> Adenosyl cobinamide phosphate + GDP (R06558, EC 2.7.1.156). Catalysed by adenosylcobinamide kinase / adenosylcobinamide-phosphate guanylyltransferase: cobU.
Step 5: Adenosyl cobinamide phosphate => Adenosine-GDP-cobinamide. Adenosyl cobinamide phosphate + GTP <=> Adenosine-GDP-cobinamide + Diphosphate (R05222, EC 2.7.7.62). Catalysed by adenosylcobinamide kinase / adenosylcobinamide-phosphate guanylyltransferase: cobU.
Step 6: New starting compound: Dimethylbenzimidazole => N1-(5-Phospho-alpha-D-ribosyl)-5,6-dimethylbenzimidazole. Nicotinate D-ribonucleotide + Dimethylbenzimidazole <=> Nicotinate + N1-(5-Phospho-alpha-D-ribosyl)-5,6-dimethylbenzimidazole + H+ (R04148, EC 2.4.2.21). Catalysed by nicotinate-nucleotide--dimethylbenzimidazole phosphoribosyltransferase: cobT (HUE57_16410).
Step 7: N1-(5-Phospho-alpha-D-ribosyl)-5,6-dimethylbenzimidazole => alpha-Ribazole. N1-(5-Phospho-alpha-D-ribosyl)-5,6-dimethylbenzimidazole + H2O <=> alpha-Ribazole + Orthophosphate (R04594, EC 3.1.3.73). Catalysed by alpha-ribazole phosphatase: HUE57_16405.
Step 8: Adenosine-GDP-cobinamide + alpha-Ribazole => Cobamide coenzyme. Cobamide coenzyme + GMP <=> Adenosine-GDP-cobinamide + alpha-Ribazole (R05223, EC 2.7.8.26). Catalysed by adenosylcobinamide-GDP ribazoletransferase: HUE57_16400.

## De novo pyrimidine biosynthesis, glutamine (+ PRPP) => UMP (module M00051, partly present)
Step 1: L-Glutamine => Carbamoyl phosphate. 2 ATP + L-Glutamine + HCO3- + H2O <=> 2 ADP + Orthophosphate + L-Glutamate + Carbamoyl phosphate (R00575, EC 6.3.5.5). Catalysed by carbamoyl-phosphate synthase large subunit: carB (HUE57_09425); carbamoyl-phosphate synthase small subunit: carA (HUE57_09420).
Step 2: Carbamoyl phosphate => N-Carbamoyl-L-aspartate. Carbamoyl phosphate + L-Aspartate <=> Orthophosphate + N-Carbamoyl-L-aspartate (R01397, EC 2.1.3.2). Catalysed by aspartate carbamoyltransferase catalytic subunit: HUE57_00290.
Step 3: N-Carbamoyl-L-aspartate => (S)-Dihydroorotate. (S)-Dihydroorotate + H2O <=> N-Carbamoyl-L-aspartate (R01993, EC 3.5.2.3). Catalysed by dihydroorotase: HUE57_00295, pyrC (HUE57_15995).
Step 4: (S)-Dihydroorotate => Orotate. (S)-Dihydroorotate + Fumarate <=> Orotate + Succinate (R01867, EC 1.3.98.1). Catalysed by dihydroorotate dehydrogenase (fumarate): HUE57_13135. Alternatively: (S)-Dihydroorotate + NAD+ <=> Orotate + H+ + NADH (R01869, EC 1.3.1.14). Catalysed by dihydroorotate dehydrogenase electron transfer subunit: HUE57_00300; dihydroorotate dehydrogenase (NAD+) catalytic subunit: HUE57_03425.
Step 5: Orotate + 5-Phospho-alpha-D-ribose 1-diphosphate => Orotidine 5'-phosphate. Orotidine 5'-phosphate + Diphosphate <=> Orotate + 5-Phospho-alpha-D-ribose 1-diphosphate (R01870, EC 2.4.2.10). Catalysed by orotate phosphoribosyltransferase: pyrE (HUE57_05410).
Step 6: Orotidine 5'-phosphate => UMP. Orotidine 5'-phosphate <=> UMP + CO2 (R00965, EC 4.1.1.23). Catalysed by orotidine-5'-phosphate decarboxylase: pyrF (HUE57_10495).

## Thiamine biosynthesis, prokaryotes, AIR (+ DXP/glycine) => TMP/TPP (module M00895, partly present)
Step 1: Sulfur-carrier protein => Adenylyl-[sulfur-carrier protein]. Reaction R07459. No gene is listed for this step.
Step 2: Adenylyl-[sulfur-carrier protein] => Thiocarboxy-[sulfur-carrier protein]. Reaction R07461. No gene is listed for this step.
Step 3: New starting compound: Glycine => Iminoglycine. Glycine + Oxygen <=> Iminoglycine + Hydrogen peroxide (R07463, EC 1.4.3.19). Catalysed by glycine oxidase: HUE57_01430, thiO (HUE57_16520).
Step 4: 1-Deoxy-D-xylulose 5-phosphate + Iminoglycine + Thiocarboxy-[sulfur-carrier protein] => 2-[(2R,5Z)-2-Carboxy-4-methylthiazol-5(2H)-ylidene]ethyl phosphate. 1-Deoxy-D-xylulose 5-phosphate + Iminoglycine + Thiocarboxy-[sulfur-carrier protein] <=> 2-[(2R,5Z)-2-Carboxy-4-methylthiazol-5(2H)-ylidene]ethyl phosphate + Sulfur-carrier protein + 2 H2O (R10247, EC 2.8.1.10). Catalysed by thiazole synthase: HUE57_05880.
Step 5: 2-[(2R,5Z)-2-Carboxy-4-methylthiazol-5(2H)-ylidene]ethyl phosphate => 2-(2-Carboxy-4-methylthiazol-5-yl)ethyl phosphate. Reaction R09977. No gene is listed for this step.
Step 6: New starting compound: Aminoimidazole ribotide => 4-Amino-2-methyl-5-(phosphooxymethyl)pyrimidine. Aminoimidazole ribotide + S-Adenosyl-L-methionine <=> 4-Amino-2-methyl-5-(phosphooxymethyl)pyrimidine + 5'-Deoxyadenosine + L-Methionine + Formate + CO (R03472, EC 4.1.99.17). Catalysed by phosphomethylpyrimidine synthase: thiC (HUE57_17600).
Step 7: 4-Amino-2-methyl-5-(phosphooxymethyl)pyrimidine => 4-Amino-5-hydroxymethyl-2-methylpyrimidine diphosphate. ATP + 4-Amino-2-methyl-5-(phosphooxymethyl)pyrimidine <=> ADP + 4-Amino-5-hydroxymethyl-2-methylpyrimidine diphosphate (R04509, EC 2.7.4.7). Catalysed by hydroxymethylpyrimidine/phosphomethylpyrimidine kinase: HUE57_06850.
Step 8: 4-Amino-5-hydroxymethyl-2-methylpyrimidine diphosphate + 2-(2-Carboxy-4-methylthiazol-5-yl)ethyl phosphate => Thiamin monophosphate. 4-Amino-5-hydroxymethyl-2-methylpyrimidine diphosphate + 2-(2-Carboxy-4-methylthiazol-5-yl)ethyl phosphate <=> Thiamin monophosphate + Diphosphate + CO2 (R10712, EC 2.5.1.3). Catalysed by thiamine-phosphate pyrophosphorylase: HUE57_06845.
Step 9: Thiamin monophosphate => Thiamin diphosphate. ATP + Thiamin monophosphate <=> ADP + Thiamin diphosphate (R00617, EC 2.7.4.16). Catalysed by thiamine-monophosphate kinase: thiL (HUE57_14925).

## Pantothenate biosynthesis, valine/L-aspartate => pantothenate (module M00119, partly present)
Step 1: L-Valine <=> 3-Methyl-2-oxobutanoic acid. L-Valine + 2-Oxoglutarate <=> 3-Methyl-2-oxobutanoic acid + L-Glutamate (R01214, EC 2.6.1.42). Catalysed by branched-chain amino acid aminotransferase: HUE57_18035.
Step 2: 3-Methyl-2-oxobutanoic acid => 2-Dehydropantoate. 5,10-Methylenetetrahydrofolate + 3-Methyl-2-oxobutanoic acid + H2O <=> Tetrahydrofolate + 2-Dehydropantoate (R01226, EC 2.1.2.11). Catalysed by 3-methyl-2-oxobutanoate hydroxymethyltransferase: panB (HUE57_08005).
Step 3: 2-Dehydropantoate => (R)-Pantoate. Reaction R02472. No gene is listed for this step.
Step 4: New starting compound: L-Aspartate => beta-Alanine. L-Aspartate <=> beta-Alanine + CO2 (R00489, EC 4.1.1.11). Catalysed by aspartate 1-decarboxylase: HUE57_08015.
Step 5: (R)-Pantoate + beta-Alanine => Pantothenate. ATP + (R)-Pantoate + beta-Alanine <=> AMP + Diphosphate + Pantothenate (R02473, EC 6.3.2.1). Catalysed by pantoate--beta-alanine ligase: HUE57_08010.

## Pyridoxal phosphate biosynthesis, erythrose-4P => pyridoxal-P (module M00124, partly present)
Step 1: D-Erythrose 4-phosphate <=> 4-Phospho-D-erythronate. Reaction R01825. No gene is listed for this step.
Step 2: 4-Phospho-D-erythronate <=> 2-Oxo-3-hydroxy-4-phosphobutanoate. Reaction R04210. No gene is listed for this step.
Step 3: 2-Oxo-3-hydroxy-4-phosphobutanoate <=> O-Phospho-4-hydroxy-L-threonine. O-Phospho-4-hydroxy-L-threonine + 2-Oxoglutarate <=> 2-Oxo-3-hydroxy-4-phosphobutanoate + L-Glutamate (R05085, EC 2.6.1.52). Catalysed by phosphoserine aminotransferase: serC (HUE57_10435).
Step 4: O-Phospho-4-hydroxy-L-threonine => 2-Amino-3-oxo-4-phosphonooxybutyrate. O-Phospho-4-hydroxy-L-threonine + NAD+ <=> 2-Amino-3-oxo-4-phosphonooxybutyrate + NADH + H+ (R05681, EC 1.1.1.262). Catalysed by 4-hydroxythreonine-4-phosphate dehydrogenase: pdxA (HUE57_06315).
Step 5: 2-Amino-3-oxo-4-phosphonooxybutyrate => 3-Amino-2-oxopropyl phosphate. 2-Amino-3-oxo-4-phosphonooxybutyrate <=> 3-Amino-2-oxopropyl phosphate + CO2 (R07406, EC 1.1.1.262). Catalysed by 4-hydroxythreonine-4-phosphate dehydrogenase: pdxA.
Step 6: 3-Amino-2-oxopropyl phosphate => Pyridoxine phosphate. 3-Amino-2-oxopropyl phosphate + 1-Deoxy-D-xylulose 5-phosphate <=> Pyridoxine phosphate + Orthophosphate + 2 H2O (R05838, EC 2.6.99.2). Catalysed by pyridoxine 5-phosphate synthase: pdxJ (HUE57_12625).
Step 7: Pyridoxine phosphate => Pyridoxal phosphate. Reaction R00278. No gene is listed for this step.

## Pyrimidine ribonucleotide biosynthesis, UMP => UDP/UTP,CDP/CTP (module M00052, partly present)
Step 1: UMP <=> UDP. ATP + UMP <=> ADP + UDP (R00158, EC 2.7.4.22). Catalysed by uridylate kinase: pyrH (HUE57_12970).
Step 2: UDP <=> UTP. Reaction R00156. No gene is listed for this step.
Step 3: UTP => CTP. ATP + UTP + Ammonia <=> ADP + Orthophosphate + CTP (R00571, EC 6.3.4.2). Catalysed by CTP synthase: HUE57_12890. Alternatively: ATP + UTP + L-Glutamine + H2O <=> ADP + Orthophosphate + CTP + L-Glutamate (R00573, EC 6.3.4.2). Catalysed by CTP synthase: HUE57_12890.
Step 4: CTP <=> CDP. Reaction R00570. No gene is listed for this step.

## C1-unit interconversion, prokaryotes (module M00140, partly present)
Step 1: Tetrahydrofolate => 5,10-Methylenetetrahydrofolate. 5,10-Methylenetetrahydrofolate + Glycine + H2O <=> Tetrahydrofolate + L-Serine (R00945, EC 2.1.2.1). Catalysed by glycine hydroxymethyltransferase: HUE57_14960.
Step 2: 5,10-Methylenetetrahydrofolate <=> 5,10-Methenyltetrahydrofolate. 5,10-Methylenetetrahydrofolate + NADP+ <=> 5,10-Methenyltetrahydrofolate + NADPH (R01220, EC 1.5.1.5). Catalysed by methylenetetrahydrofolate dehydrogenase (NADP+) / methenyltetrahydrofolate cyclohydrolase: folD (HUE57_08630).
Step 3: 5,10-Methenyltetrahydrofolate <=> 10-Formyltetrahydrofolate. 5,10-Methenyltetrahydrofolate + H2O <=> 10-Formyltetrahydrofolate + H+ (R01655, EC 3.5.4.9). Catalysed by methylenetetrahydrofolate dehydrogenase (NADP+) / methenyltetrahydrofolate cyclohydrolase: folD.
Step 4: 10-Formyltetrahydrofolate => Tetrahydrofolate. Reaction R00943. No gene is listed for this step.

## Adenine ribonucleotide biosynthesis, IMP => ADP,ATP (module M00049, partly present)
Step 1: IMP => N6-(1,2-Dicarboxyethyl)-AMP. GTP + IMP + L-Aspartate <=> GDP + Orthophosphate + N6-(1,2-Dicarboxyethyl)-AMP (R01135, EC 6.3.4.4). Catalysed by adenylosuccinate synthase: HUE57_08110.
Step 2: N6-(1,2-Dicarboxyethyl)-AMP => AMP. Reaction R01083. No gene is listed for this step.
Step 3: AMP => ADP. ATP + AMP <=> 2 ADP (R00127, EC 2.7.4.3). Catalysed by adenylate kinase: adk (HUE57_08395), HUE57_17800, HUE57_18005.
Step 4: ADP => ATP. Reaction R00331. No gene is listed for this step.

## Further reactions
- Cobyrinate => Cob(II)yrinate a,c diamide. Cobyrinate + 2 L-Glutamine + 2 ATP + 2 H2O <=> Cob(II)yrinate a,c diamide + 2 L-Glutamate + 2 ADP + 2 Orthophosphate (R05815, EC 6.3.5.11). Catalysed by cobyrinic acid a,c-diamide synthase: HUE57_11000.
- Hydrogenobyrinate => Hydrogenobyrinate a,c diamide. Hydrogenobyrinate + 2 L-Glutamine + 2 ATP + 2 H2O <=> Hydrogenobyrinate a,c diamide + 2 Orthophosphate + 2 L-Glutamate + 2 ADP (R05224, EC 6.3.5.9). Catalysed by cobyrinic acid a,c-diamide synthase: HUE57_11000.
- 1,4-Dihydroxy-2-naphthoate + all-trans-Polyprenyl diphosphate => Demethylmenaquinol. all-trans-Polyprenyl diphosphate + 1,4-Dihydroxy-2-naphthoate <=> Demethylmenaquinol + Diphosphate + CO2 (R10757, EC 2.5.1.74). Catalysed by 1,4-dihydroxy-2-naphthoate polyprenyltransferase: HUE57_05160.
- Demethylmenaquinol => Menaquinol. Demethylmenaquinol + S-Adenosyl-L-methionine <=> Menaquinol + S-Adenosyl-L-homocysteine (R09736, EC 2.1.1.163). Catalysed by demethylmenaquinone methyltransferase / 2-methoxy-6-polyprenyl-1,4-benzoquinol methylase: ubiE.
- Coproporphyrin III => Fe-coproporphyrin III. Fe-coproporphyrin III + 2 H+ <=> Coproporphyrin III + Fe2+ (R11329, EC 4.99.1.9). Catalysed by protoporphyrin/coproporphyrin ferrochelatase: HUE57_04735.
- GDP-mannose <=> GDP-L-galactose (R00889, EC 5.1.3.18). Catalysed by GDP-D-mannose 3', 5'-epimerase: HUE57_00880.
- D-Glucose 1-phosphate => UDP-glucose. UTP + D-Glucose 1-phosphate <=> Diphosphate + UDP-glucose (R00289, EC 2.7.7.9). Catalysed by UTP--glucose-1-phosphate uridylyltransferase: galU (HUE57_09055).
- UDP-glucose => UDP-glucuronate. UDP-glucose + H2O + 2 NAD+ <=> UDP-glucuronate + 2 NADH + 2 H+ (R00286, EC 1.1.1.22). Catalysed by UDPglucose 6-dehydrogenase: HUE57_07045.
- 8-Amino-7-(carboxyamino)nonanoate => Dethiobiotin. 8-Amino-7-(carboxyamino)nonanoate + ATP <=> Dethiobiotin + ADP + Orthophosphate (R12934, EC 6.3.3.3). Catalysed by dethiobiotin synthetase: bioD.
- 4-Amino-4-deoxychorismate => 4-Aminobenzoate. 4-Amino-4-deoxychorismate <=> 4-Aminobenzoate + Pyruvate (R05553, EC 4.1.3.38). Catalysed by 4-amino-4-deoxychorismate lyase: pabC (HUE57_11920).
- Phylloquinone => Phylloquinol. Phylloquinone + NADH + H+ <=> Phylloquinol + NAD+ (R03816, EC 1.6.5.2). Catalysed by NAD(P)H dehydrogenase (quinone): HUE57_03930, wrbA (HUE57_15700).
- GTP => 7,8-Dihydroneopterin 3'-triphosphate. GTP + H2O <=> 7,8-Dihydroneopterin 3'-triphosphate + Formate (R00424, EC 3.5.4.16). Catalysed by GTP cyclohydrolase IB: HUE57_14890.
- 7,8-Dihydroneopterin 3'-triphosphate => 6-Pyruvoyltetrahydropterin. 7,8-Dihydroneopterin 3'-triphosphate <=> 6-Pyruvoyltetrahydropterin + Triphosphate (R04286, EC 4.2.3.12). Catalysed by 6-pyruvoyltetrahydropterin/6-carboxytetrahydropterin synthase: queD (HUE57_14885).
- 4-Methyl-5-(2-phosphooxyethyl)thiazole + 4-Amino-5-hydroxymethyl-2-methylpyrimidine diphosphate => Thiamin monophosphate. 4-Amino-5-hydroxymethyl-2-methylpyrimidine diphosphate + 4-Methyl-5-(2-phosphooxyethyl)thiazole <=> Diphosphate + Thiamin monophosphate (R03223, EC 2.5.1.3). Catalysed by thiamine-phosphate pyrophosphorylase: HUE57_06845.
- Menaquinone => Menaquinol. Menaquinone + H+ + NADH <=> Menaquinol + NAD+ (R02964, EC 1.6.5.2). Catalysed by NAD(P)H dehydrogenase (quinone): HUE57_03930, wrbA.
- NAD+ => NADP+. ATP + NAD+ <=> ADP + NADP+ (R00104, EC 2.7.1.23). Catalysed by NAD+ kinase: HUE57_09370.
- Dihydrofolate <=> Folate. Dihydrofolate + NAD+ <=> Folate + NADH + H+ (R02235, EC 1.5.1.3). Catalysed by dihydrofolate reductase: folA.
- Folate => Tetrahydrofolate. Tetrahydrofolate + 2 NAD+ <=> Folate + 2 NADH + 2 H+ (R00937, EC 1.5.1.3). Catalysed by dihydrofolate reductase: folA.
- Tetrahydrofolate <=> THF-L-glutamate. ATP + Tetrahydrofolate + L-Glutamate <=> ADP + Orthophosphate + THF-L-glutamate (R00942, EC 6.3.2.17). Catalysed by dihydrofolate synthase / folylpolyglutamate synthase: folC.
- Folate => Tetrahydrofolate. Tetrahydrofolate + 2 NADP+ <=> Folate + 2 NADPH + 2 H+ (R00940, EC 1.5.1.3). Catalysed by dihydrofolate reductase: folA.
- Dihydrofolate <=> Folate. Dihydrofolate + NADP+ <=> Folate + NADPH + H+ (R02236, EC 1.5.1.3). Catalysed by dihydrofolate reductase: folA.
- UDP-glucuronate <=> UDP-D-galacturonate (R01385, EC 5.1.3.6). Catalysed by UDP-glucuronate 4-epimerase: HUE57_04115.
- 4-Amino-5-hydroxymethyl-2-methylpyrimidine => 4-Amino-2-methyl-5-(phosphooxymethyl)pyrimidine. ATP + 4-Amino-5-hydroxymethyl-2-methylpyrimidine <=> ADP + 4-Amino-2-methyl-5-(phosphooxymethyl)pyrimidine (R03471, EC 2.7.1.49). Catalysed by hydroxymethylpyrimidine/phosphomethylpyrimidine kinase: HUE57_06850.
- Enzyme N6-(dihydrolipoyl)lysine <=> Enzyme N6-(lipoyl)lysine. Enzyme N6-(dihydrolipoyl)lysine + NAD+ <=> Enzyme N6-(lipoyl)lysine + NADH + H+ (R07618, EC 1.8.1.4). Catalysed by dihydrolipoyl dehydrogenase: lpdA (HUE57_08145), HUE57_15950.
- L-Methionine => S-Adenosyl-L-methionine. Orthophosphate + Diphosphate + S-Adenosyl-L-methionine <=> ATP + L-Methionine + H2O (R00177, EC 2.5.1.6). Catalysed by S-adenosylmethionine synthetase: HUE57_00185.
- Cob(I)alamin => Cobamide coenzyme. ATP + Cob(I)alamin <=> Triphosphate + Cobamide coenzyme (R01492, EC 2.5.1.17). Catalysed by cob(I)alamin adenosyltransferase: HUE57_16365.
- Biopterin => Tetrahydrobiopterin. Tetrahydrobiopterin + 2 NADP+ <=> Biopterin + 2 NADPH + 2 H+ (R01812, EC 1.5.1.33). Catalysed by pteridine reductase: HUE57_00680.
- L-Cysteine => [Enzyme]-S-sulfanylcysteine. [Enzyme]-cysteine + L-Cysteine <=> [Enzyme]-S-sulfanylcysteine + L-Alanine (R07460, EC 2.8.1.7). Catalysed by cysteine desulfurase: HUE57_13850, HUE57_13855.
- Biopterin => 7,8-Dihydrobiopterin. 7,8-Dihydrobiopterin + NADP+ <=> Biopterin + NADPH + H+ (R12644, EC 1.5.1.33). Catalysed by pteridine reductase: HUE57_00680.
- 7,8-Dihydrobiopterin => Tetrahydrobiopterin. Tetrahydrobiopterin + NADP+ <=> 7,8-Dihydrobiopterin + NADPH + H+ (R11765, EC 1.5.1.3, 1.5.1.33). Catalysed by dihydrofolate reductase: folA; pteridine reductase: HUE57_00680.
- THF-polyglutamate <=> THF-polyglutamate. ATP + THF-polyglutamate(n) + L-Glutamate <=> ADP + Orthophosphate + THF-polyglutamate(n+1) (R04241, EC 6.3.2.17). Catalysed by dihydrofolate synthase / folylpolyglutamate synthase: folC.

## Other genes on the map
- HUE57_18590: SCP2 sterol-binding domain-containing protein [K24843]

## Modules complete in this genome
- Tetrahydrofolate biosynthesis, GTP => THF (M00126)
- NAD biosynthesis, aspartate => quinolinate => NAD (M00115)
- Ubiquinone biosynthesis, prokaryotes, chorismate (+ polyprenyl-PP) => ubiquinol (M00117)
- Glutathione biosynthesis, glutamate => glutathione (M00118)
- Coenzyme A biosynthesis, pantothenate => CoA (M00120)
- Heme biosynthesis, plants and bacteria, glutamate => heme (M00121)
- Biotin biosynthesis, pimeloyl-ACP/CoA => biotin (M00123)
- Pimeloyl-ACP biosynthesis, BioC-BioH pathway, malonyl-ACP => pimeloyl-ACP (M00572)
- Siroheme biosynthesis, glutamyl-tRNA => siroheme (M00846)
- Lipoic acid biosynthesis, plants and bacteria, octanoyl-ACP => dihydrolipoyl-E2/H (M00881)
- Molybdenum cofactor biosynthesis, GTP => molybdenum cofactor (M00880)
- Ubiquinone biosynthesis, O2-independent, prokaryotes, chorismate (+ polyprenyl-PP) => ubiquinol (M00989)
